Amino sugar and nucleotide sugar metabolism in Methanococcus maripaludis S2
Subsystem of 2014_05_05_model (marichards/methanococcus), a genome-scale metabolic model of Methanococcus maripaludis S2. It holds 8 reactions and 5 genes.
The model file names no subsystems; reactions are grouped by the subsystem or pathway that their identifiers have in BiGG, VMH, KEGG or MetaCyc, so a group may be only a fragment of its pathway.

- D-Glucosamine1-phosphate + Acetyl-CoA => H + N-Acetyl-D-glucosamine1-phosphate + CoA in the cytosol. Acetyl-CoA:D-glucosamine-1-phosphate N-acetyltransferase (EC 2.3.1.157), encoded by fig|267377.1.peg.1076 and fig|267377.1.peg.1076.
- N-Acetyl-D-glucosamine1-phosphate + UTP <=> PPi + UDP-N-acetylglucosamine in the cytosol. UTP:N-acetyl-alpha-D-glucosamine-1-phosphate uridylyltransferase (EC 2.7.7.23), encoded by fig|267377.1.peg.1076 and fig|267377.1.peg.1076.
- UDP-N-acetylglucosamine <=> UDP-N-acetyl-D-galactosamine in the cytosol. UDP-N-acetyl-D-glucosamine 4-epimerase (EC 5.1.3.2, 5.1.3.7), encoded by fig|267377.1.peg.1090.
- H2O + UDP-N-acetylglucosamine => UDP + N-Acetyl-D-mannosamine in the cytosol. UDP-N-acetyl-D-glucosamine 2-epimerase (EC 3.2.1.183, 5.1.3.14), encoded by fig|267377.1.peg.705 or fig|267377.1.peg.357.
- UDP-N-acetylglucosamine <=> UDP-N-acetyl-D-mannosamine in the cytosol. UDP-N-acetyl-D-glucosamine 2-epimerase (EC 5.1.3.14), encoded by fig|267377.1.peg.705 or fig|267377.1.peg.357.
- Phosphoenolpyruvate + UDP-N-acetylglucosamine => H + Phosphate + UDP-N-acetylglucosamine_enolpyruvate in the cytosol. Phosphoenolpyruvate:UDP-N-acetyl-D-glucosamine (EC 2.5.1.7), encoded by unknown gene.
- H + NADPH + UDP-N-acetylglucosamine_enolpyruvate => NADP + UDP-MurNAc in the cytosol. UDP-N-acetylmuramate:NADP+ oxidoreductase (EC 1.1.1.158, 1.3.1.98), encoded by unknown gene.
- D-Glucosamine1-phosphate <=> D-Glucosamine_phosphate in the cytosol. D-Glucosamine 1-phosphate 1,6-phosphomutase (EC 5.4.2.10), encoded by fig|267377.1.peg.1077.